Citrate cycle (TCA cycle) in Klebsiella pneumoniae subsp. pneumoniae (strain ATCC 700721 / MGH 78578)
Subsystem of Path2Models BMID000000140525, a genome-scale metabolic model of Klebsiella pneumoniae subsp. pneumoniae (strain ATCC 700721 / MGH 78578). It holds 26 reactions and 51 genes.
The model assigns no subsystems; reactions are grouped by the KEGG pathway of their KEGG reaction, so a group may be only a fragment of its pathway. Arrows are two-way because the pipeline did not curate directions.

1. oxalosuccinate carboxy-lyase (2-oxoglutarate-forming) (MNXR5404_i), EC 1.1.1.41, 1.1.1.42, 4.1.1.-
   H(+) + oxalatosuccinate(3-) <=> CO(2) + 2-oxoglutarate  (intracellular)
   Genes: KPN_01144

2. R00621 (MNXR59171_i), EC 1.2.4.2
   2 H(+) + 2-oxoglutarate + Thiamine diphosphate <=> CO(2) + 3-Carboxy-1-hydroxypropyl-ThPP  (intracellular)
   Genes: KPN_00732 or KPN_00120 or KPN_00733

3. R03316 (MNXR59473_i), EC 1.2.4.2
   [Dihydrolipoyllysine-residue succinyltransferase] S-succinyldihydrolipoyllysine + Thiamine diphosphate <=> 3-Carboxy-1-hydroxypropyl-ThPP + Enzyme N6-(lipoyl)lysine  (intracellular)
   Genes: KPN_00732 or KPN_00120 or KPN_00733

4. R03270 (MNXR59470_i), EC 1.2.4.1
   H(+) + [Dihydrolipoyllysine-residue acetyltransferase] S-acetyldihydrolipoyllysine + Thiamine diphosphate <=> 2-Hydroxyethyl-ThPP + Enzyme N6-(lipoyl)lysine  (intracellular)
   Genes: KPN_00118 or KPN_00119 or KPN_00120

5. pyruvate:thiamin diphosphate acetaldehydetransferase (decarboxylating) (MNXR59103_i), EC 1.2.4.1, 2.2.1.6, 4.1.1.1
   H(+) + H(+) + pyruvate + Thiamine diphosphate <=> CO(2) + 2-Hydroxyethyl-ThPP  (intracellular)
   Genes: KPN_00118 or KPN_00082 or KPN_00083 or KPN_02060 or KPN_03085 or KPN_03360 or KPN_04073 or KPN_04074 or KPN_04267 or KPN_04268 or KPN_00119 or KPN_00120

6. ATP:oxaloacetate carboxy-lyase (transphosphorylating;phosphoenolpyruvate-forming) (MNXR4383_i), EC 4.1.1.49
   CO(2) + ADP + phosphoenolpyruvate <=> ATP + oxaloacetate  (intracellular)
   Genes: KPN_02285 or KPN_03773 or KPN_04245

7. acetyl-CoA:oxaloacetate C-acetyltransferase (thioester-hydrolysing) (MNXR1298_i), EC 2.3.3.1, 2.3.3.3, 4.1.3.7
   H2O + acetyl-CoA(4-) + oxaloacetate <=> H(+) + CoA + citrate  (intracellular)
   Genes: KPN_00489 or KPN_00727 or KPN_00035 or KPN_00036 or KPN_00037

8. citrate hydro-lyase (cis-aconitate-forming) (MNXR443_i), EC 4.2.1.3, 4.2.1.4
   H2O + cis-aconitate(3-) <=> citrate  (intracellular)
   Genes: KPN_00124 or KPN_01272

9. acetyl-CoA:oxaloacetate C-acetyltransferase [(pro-S)-carboxymethyl-forming, ADP-phosphorylating] (MNXR389_i), EC 2.3.3.8, 4.1.3.6
   CoA + citrate + ATP <=> acetyl-CoA(4-) + oxaloacetate + ADP + phosphate  (intracellular)
   Genes: KPN_00489 or KPN_00727 or KPN_00035 or KPN_00036 or KPN_00037

10. acetyl-CoA:enzyme N6-(dihydrolipoyl)lysine S-acetyltransferase (MNXR15075_i), EC 2.3.1.12
   dihydrolipoylprotein + acetyl-CoA(4-) <=> CoA + [Dihydrolipoyllysine-residue acetyltransferase] S-acetyldihydrolipoyllysine  (intracellular)
   Genes: KPN_00119 or KPN_00118 or KPN_00120

11. pyruvate:ferredoxin 2-oxidoreductase (CoA-acetylating) (MNXR56605_i), EC 1.2.7.-, 1.2.7.1
   H(+) + CO(2) + reduced ferredoxin + acetyl-CoA(4-) <=> CoA + oxidized ferredoxin + pyruvate  (intracellular)
   Genes: KPN_00118 or KPN_00119 or KPN_00120 or KPN_00857 or KPN_00931 or KPN_02292 or KPN_01446

12. 2-oxoglutarate:ferredoxin oxidoreductase (decarboxylating) (MNXR3972_i), EC 1.2.7.3
   2 H(+) + CO(2) + 2 reduced ferredoxin + succinyl-CoA(5-) <=> CoA + 2 oxidized ferredoxin + 2-oxoglutarate  (intracellular)
   Genes: KPN_00120 or KPN_00732 or KPN_00733

13. Isocitrate:NAD+ oxidoreductase (decarboxylating) (MNXR31728_i), EC 1.1.1.286, 1.1.1.41
   NAD(+) + isocitrate(3-) <=> NADH(2-) + CO(2) + 2-oxoglutarate  (intracellular)
   Genes: KPN_01144

14. GTP:oxaloacetate carboxy-lyase (adding GTP;phosphoenolpyruvate-forming) (MNXR55831_i), EC 4.1.1.32
   H(+) + oxaloacetate + GTP <=> CO(2) + GDP(2-) + phosphoenolpyruvate  (intracellular)
   Genes: KPN_02285 or KPN_03773 or KPN_04245

15. ITP:oxaloacetate carboxy-lyase (adding ITP; phosphoenolpyruvate-forming) (MNXR57656_i), EC 4.1.1.32, 4.1.1.49
   H(+) + CO(2) + phosphoenolpyruvate + IDP <=> ITP(3-) + oxaloacetate  (intracellular)
   Genes: KPN_02285 or KPN_03773 or KPN_04245

16. Succinate:CoA ligase (IDP-forming) (MNXR59181_i), EC 6.2.1.4
   H(+) + phosphate + IDP + succinyl-CoA(5-) <=> CoA + succinate(2-) + ITP(3-)  (intracellular)
   Genes: KPN_00734 or KPN_00735

17. Succinate:CoA ligase (ADP-forming) (MNXR4958_i), EC 6.2.1.4, 6.2.1.5
   ADP + phosphate + succinyl-CoA(5-) <=> CoA + succinate(2-) + ATP  (intracellular)
   Genes: KPN_00734 or KPN_00735

18. Succinate:CoA ligase (GDP-forming) (MNXR55927_i), EC 6.2.1.4
   H(+) + CoA + succinate(2-) + GTP <=> GDP(2-) + phosphate + succinyl-CoA(5-)  (intracellular)
   Genes: KPN_00734 or KPN_00735

19. succinyl-CoA:enzyme N6-(dihydrolipoyl)lysine S-succinyltransferase (MNXR15076_i), EC 2.3.1.61
   dihydrolipoylprotein + succinyl-CoA(5-) <=> CoA + [Dihydrolipoyllysine-residue succinyltransferase] S-succinyldihydrolipoyllysine  (intracellular)
   Genes: KPN_00733 or KPN_00120 or KPN_00732

20. Succinate:ubiquinone oxidoreductase (MNXR35686_i), EC 1.3.5.1
   succinate(2-) + Ubiquinone <=> Ubiquinol + fumarate(2-)  (intracellular)
   Genes: KPN_00728 or KPN_00729 or KPN_00730 or KPN_00731 or KPN_01548 or KPN_04550 or KPN_04551 or KPN_04552 or KPN_04553

21. (S)-malate hydro-lyase (fumarate-forming) (MNXR2338_i), EC 4.2.1.2
   H2O + fumarate(2-) <=> (S)-malate  (intracellular)
   Genes: KPN_00761 or KPN_01516 or KPN_01517 or KPN_01546

22. (S)-malate:NAD+ oxidoreductase (MNXR3464_i), EC 1.1.1.299, 1.1.1.37, 1.1.1.38
   H(+) + NADH(2-) + oxaloacetate <=> NAD(+) + (S)-malate  (intracellular)
   Genes: KPN_03644

23. enzyme N6-(dihydrolipoyl)lysine:NAD+ oxidoreductase (MNXR60456_i), EC 1.8.1.4
   H(+) + NADH(2-) + Enzyme N6-(lipoyl)lysine <=> dihydrolipoylprotein + NAD(+)  (intracellular)
   Genes: KPN_00120 or KPN_00732 or KPN_00733 or KPN_00118 or KPN_00119

24. Pyruvate:carbon-dioxide ligase (ADP-forming) (MNXR4112_i), EC 6.4.1.1
   pyruvate + ATP + bicarbonate <=> H(+) + oxaloacetate + ADP + phosphate  (intracellular)
   Genes: KPN_00030 or KPN_00031 or KPN_00032 or KPN_00765 or KPN_00766 or KPN_03637

25. Isocitrate:NADP+ oxidoreductase (MNXR35657_i), EC 1.1.1.42
   H(+) + oxalatosuccinate(3-) + NADPH <=> NADP(+) + isocitrate(3-)  (intracellular)
   Genes: KPN_01144

26. isocitrate hydro-lyase (cis-aconitate-forming) (MNXR30609_i), EC 4.2.1.3
   H2O + cis-aconitate(3-) <=> isocitrate(3-)  (intracellular)
   Genes: KPN_00124 or KPN_01272

Genes: KPN_00118, KPN_00082, KPN_00083, KPN_02060, KPN_03085, KPN_03360, KPN_04073, KPN_04074, KPN_04267, KPN_04268, KPN_00119, KPN_00120, KPN_00732, KPN_00733, KPN_02285, KPN_03773, KPN_04245, KPN_00734, KPN_00735, KPN_01144, KPN_00761, KPN_01516, KPN_01517, KPN_01546, KPN_00124, KPN_01272, KPN_00489, KPN_00727, KPN_00035, KPN_00036, KPN_00037, KPN_03644, KPN_00857, KPN_00931, KPN_02292, KPN_01446, KPN_00030, KPN_00031, KPN_00032, KPN_00765, KPN_00766, KPN_03637, KPN_00728, KPN_00729, KPN_00730, KPN_00731, KPN_01548, KPN_04550, KPN_04551, KPN_04552, KPN_04553